Cardiolipin Biosynthesis CL(10:0/i-15:0/18:0/22:0) (SMP0181431, PW183123)

Organism: Homo sapiens
Category: Metabolite Pathway / Metabolic

Summary:
Cardiolipin (CL) is an important component of the inner mitochondrial membrane where it constitutes about 20% of the total lipid composition. It is essential for the optimal function of numerous enzymes that are involved in mitochondrial energy metabolism (Wikipedia). Cardiolipin biosynthesis occurs mainly in the mitochondria, but there also exists an alternative synthesis route for CDP-diacylglycerol that takes place in the endoplasmic reticulum. This second route may supplement this pathway. All membrane-localized enzymes are coloured dark green in the image. First, dihydroxyacetone phosphate (or glycerone phosphate) from glycolysis is used by the cytosolic enzyme glycerol-3-phosphate dehydrogenase [NAD(+)] to synthesize sn-glycerol 3-phosphate. Second, the mitochondrial outer membrane enzyme glycerol-3-phosphate acyltransferase esterifies an acyl-group to the sn-1 position of sn-glycerol 3-phosphate to form 1-acyl-sn-glycerol 3-phosphate (lysophosphatidic acid or LPA). Third, the enzyme 1-acyl-sn-glycerol-3-phosphate acyltransferase converts LPA into phosphatidic acid (PA or 1,2-diacyl-sn-glycerol 3-phosphate) by esterifying an acyl-group to the sn-2 position of the glycerol backbone. PA is then transferred to the inner mitochondrial membrane to continue cardiolipin synthesis. Fourth, magnesium-dependent phosphatidate cytidylyltransferase catalyzes the conversion of PA into CDP-diacylglycerol. Fifth, CDP-diacylglycerol--glycerol-3-phosphate 3-phosphatidyltransferase synthesizes phosphatidylglycerophosphate (PGP). Sixth, phosphatidylglycerophosphatase and protein-tyrosine phosphatase dephosphorylates PGP to form phosphatidylglycerol (PG). Last, cardiolipin synthase catalyzes the synthesis of cardiolipin by transferring a phosphatidyl group from a second CDP-diacylglycerol to PG. It requires a divalent metal cation cofactor.

Reactions among these elements:
1. Dihydroxyacetone phosphate + NADH => Glycerol 3-phosphate + NAD; catalysed by Glycerol-3-phosphate dehydrogenase [NAD(+)], cytoplasmic (GPD1)
2. Decanoyl-CoA + Glycerol 3-phosphate => Coenzyme A + LysoPA(10:0/0:0); catalysed by Glycerol-3-phosphate acyltransferase (GPAM), glycerol-3-phosphate acyltransferase
3. LysoPA(10:0/0:0) + Isopentadecanoyl-CoA => Coenzyme A + PA(10:0/i-15:0); catalysed by 1-Acyl-sn-glycerol-3-phosphate acyltransferase epsilon

Proteins:
Glycerol-3-phosphate dehydrogenase [NAD(+)], cytoplasmic (GPD1, P21695); 1-Acyl-sn-glycerol-3-phosphate acyltransferase epsilon (AGPAT5, Q9NUQ2); Phosphatidate cytidylyltransferase 2 (CDS2, O95674); CDP-diacylglycerol--glycerol-3-phosphate 3-phosphatidyltransferase, mitochondrial (PGS1, Q32NB8); Phosphatidylglycerophosphatase and protein-tyrosine phosphatase 1 (PTPMT1, Q8WUK0); Cardiolipin synthase (CRLS1, Q9UJA2); Glycerol-3-phosphate acyltransferase

Genes in the diagram:
GPAM

Metabolites:
CDP-DG(18:0/22:0); Coenzyme A; Cytidine monophosphate; Cytidine triphosphate; Decanoyl-CoA; Dihydroxyacetone phosphate; Glycerol 3-phosphate; Hydrogen Ion; Isopentadecanoyl-CoA; LysoPA(10:0/0:0); NAD; NADH; PA(10:0/i-15:0); PG(16:0/16:0); Phosphate; Pyrophosphate; Water

References:
PMID 16678169, PMID 21173190, PMID 22409430, PMID 16460752, PMID 24549054, PMID 7772607, PMID 14702039, PMID 17974005